Fatty acid synthesis in an organism or community that the file does not name
Subsystem of GCF_002393265.1 (allons42/eBiota), a genome-scale metabolic model of an organism or community that the file does not name. It holds 14 reactions and 4 genes.
The model file names no subsystems; reactions are grouped by the subsystem or pathway that their identifiers have in BiGG, VMH, KEGG or MetaCyc, so a group may be only a fragment of its pathway.

1. Fatty acid biosynthesis (n-C10:0)
   Acetoacetyl-ACP + 11 H+ + 3 Malonyl-[acyl-carrier protein] + 8 NADPH => 3 Acyl carrier protein + 3 CO2 + Decanoyl-ACP (n-C10:0ACP) + 4 H2O + 8 NADP+  (cytosol)
   Genes: WP_077452593.1

2. Fatty acid biosynthesis (n-C12:0)
   Decanoyl-ACP (n-C10:0ACP) + 3 H+ + Malonyl-[acyl-carrier protein] + 2 NADPH => Acyl carrier protein + CO2 + Dodecanoyl-ACP (n-C12:0ACP) + H2O + 2 NADP+  (cytosol)
   Genes: WP_077452593.1

3. Fatty acid biosynthesis (n-C14:0)
   Dodecanoyl-ACP (n-C12:0ACP) + 3 H+ + Malonyl-[acyl-carrier protein] + 2 NADPH => Acyl carrier protein + CO2 + H2O + Myristoyl-ACP (n-C14:0ACP) + 2 NADP+  (cytosol)
   Genes: WP_077452593.1

4. Fatty acid biosynthesis (n-C16:0)
   3 H+ + Malonyl-[acyl-carrier protein] + Myristoyl-ACP (n-C14:0ACP) + 2 NADPH => Acyl carrier protein + CO2 + H2O + 2 NADP+ + Palmitoyl-ACP (n-C16:0ACP)  (cytosol)
   Genes: WP_077452593.1

5. Fatty acid biosynthesis (n-C18:0)
   3 H+ + Malonyl-[acyl-carrier protein] + 2 NADPH + Palmitoyl-ACP (n-C16:0ACP) => Acyl carrier protein + CO2 + H2O + 2 NADP+ + Octadecanoyl-ACP (n-C18:0ACP)  (cytosol)
   Genes: WP_077452593.1

6. Fatty acid biosynthesis (n-C20:0)
   3 H+ + Malonyl-[acyl-carrier protein] + 2 NADPH + Octadecanoyl-ACP (n-C18:0ACP) => Acyl carrier protein + CO2 + H2O + 2 NADP+ + Eicosanoyl-ACP (n-C20:0)  (cytosol)
   Genes: WP_077452593.1

7. Fatty acid biosynthesis (n-C18:1)
   2 H+ + Malonyl-[acyl-carrier protein] + NADPH + Palmitoyl-ACP (n-C16:0ACP) => Acyl carrier protein + CO2 + H2O + NADP+ + Cis-octadec-11-enoyl-[acyl-carrier protein] (n-C18:1)  (cytosol)
   Genes: WP_077452593.1

8. KAS HP2
   2 H+ + Malonyl-[acyl-carrier protein] + NADPH + Palmitoyl-ACP (n-C16:0ACP) => (R)-3-Hydroxyoctadecanoyl-[acyl-carrier protein] + Acyl carrier protein + CO2 + NADP+  (cytosol)
   Genes: WP_077452593.1

9. Fatty acid biosynthesis (n-C16:1)
   2 H+ + Malonyl-[acyl-carrier protein] + Myristoyl-ACP (n-C14:0ACP) + NADPH => Acyl carrier protein + CO2 + H2O + Cis-hexadec-9-enoyl-[acyl-carrier protein] (n-C16:1) + NADP+  (cytosol)
   Genes: WP_077452593.1

10. KAS HP
   2 H+ + Malonyl-[acyl-carrier protein] + Myristoyl-ACP (n-C14:0ACP) + NADPH => R-3-hydroxypalmitoyl-[acyl-carrier protein] + Acyl carrier protein + CO2 + NADP+  (cytosol)
   Genes: WP_077452593.1

11. Fatty acid biosynthesis (n-C14:1)
   Dodecanoyl-ACP (n-C12:0ACP) + 2 H+ + Malonyl-[acyl-carrier protein] + NADPH => Acyl carrier protein + CO2 + H2O + NADP+ + Cis-tetradec-7-enoyl-[acyl-carrier protein] (n-C14:1)  (cytosol)
   Genes: WP_077452593.1

12. B-ketoacyl synthetase (octadecanoate), EC 2.3.1.41
   Acetyl-CoA + 23 H+ + 8 Malonyl-CoA + 16 NADPH => 8 CO2 + 9 CoA + 7 H2O + 16 NADP+ + Octadecanoate (n-C18:0)  (cytosol)
   Genes: (WP_008378187.1 and WP_077454375.1) or (WP_008378187.1 and WP_077454375.1 and WP_096742669.1)

13. B-ketoacyl synthetase (n-C18:1)
   Acetyl-CoA + 22 H+ + 8 Malonyl-CoA + 15 NADPH => 8 CO2 + 9 CoA + 7 H2O + 15 NADP+ + Octadecenoate (n-C18:1)  (cytosol)
   Genes: (WP_008378187.1 and WP_077454375.1) or (WP_008378187.1 and WP_077454375.1 and WP_096742669.1)

14. B-ketoacyl synthetase (n-C16:1)
   Acetyl-CoA + 19 H+ + 7 Malonyl-CoA + 13 NADPH => 7 CO2 + 8 CoA + 6 H2O + Hexadecenoate (n-C16:1) + 13 NADP+  (cytosol)
   Genes: (WP_008378187.1 and WP_077454375.1) or (WP_008378187.1 and WP_077454375.1 and WP_096742669.1)

Genes: WP_077452593.1, WP_008378187.1, WP_077454375.1, WP_096742669.1